Urea cycle in Streptococcus pneumoniae 6963 05
Subsystem of AGORA2 Streptococcus pneumoniae 6963 05, a genome-scale metabolic model of Streptococcus pneumoniae 6963 05, version 2.01. It holds 4 reactions and 2 genes.

1. L-Glutamate 5-Semialdehyde Dehydratase (Spontaneous) (G5SADs)
   L-Glutamate 5-semialdehyde → 1-Pyrroline-5-carboxylate + H2O + H+  (cytosol)
   Rhea 28237; KEGG R03314; MetaNetX MNXR99897

2. ornithine carbamoyltransferase (OCBT), EC 2.1.3.3
   Carbamoyl phosphate + Ornithine ⇌ L-citrulline + H+ + phosphate  (cytosol)
   Genes: 760865.3.2058_21.peg
   MetaNetX MNXR51003

3. Ornithine Decarboxylase (ORNDC), EC 4.1.1.17
   H+ + Ornithine → CO2 + Putrescine  (cytosol)
   Rhea 22967; KEGG R00670; MetaNetX MNXR102209

4. Spermidine Synthase (SPMS), EC 2.5.1.16
   S-Adenosylmethioninamine + Putrescine → 5-Methylthioadenosine + H+ + Spermidine  (cytosol)
   Genes: SPAR124_RS07435
   KEGG R01920; MetaNetX MNXR95860

Genes: 760865.3.2058_21.peg, SPAR124_RS07435